AGORA2 Enterococcus faecium D344SRF: Reactions with no subsystem
Organism: Enterococcus faecium D344SRF
9 reactions and 14 genes.

- ADP [cytosol] + 4 H+ [extracellular space] + phosphate [cytosol] -> ATP [cytosol] + H2O [cytosol] + 3 H+ [cytosol]. ATP synthase (four protons for one ATP) (EC 3.6.3.14), encoded by EDAG_RS13460 and EDAG_RS13470 and unknown gene and EDAG_RS13465 and unknown genes and EDAG_RS13475 and EDAG_RS13455 and unknown gene. MetaNetX MNXR81785.
- 2 Fe2+ + H+ + NAD+ <-> 2 Fe3+ + NADH in the cytosol. Fe2 NAD oxidoreductase, encoded by EDAG_RS20780 or EDAG_RS14750. MetaNetX MNXR7459.
- 0.0079397 10-Formyltetrahydrofolate + 0.0079397 2-Demethylmenaquinone 8 + 0.0079397 5-Methyltetrahydrofolate + 0.0079397 acyl carrier protein + 0.0018061 Peptidoglycan polymer (n subunits) + 0.0079397 Adenosylcobalamin + 0.0018061 Anteisoheptadecanoyllipoteichoic acid (n=24), linked, unsubstituted + 0.0018061 Anteisoheptadecanoyllipoteichoic acid (n=24), linked, N-acetyl-D-glucosamine + 0.0018061 Anteisoheptadecanoyllipoteichoic acid (n=24), linked, D-alanine substituted + 0.0018061 Anteisoheptadecanoyllipoteichoic acid (n=24), linked, glucose substituted + 0.26756 L-alanine + 0.0079397 S-Adenosyl-L-methionine + 0.1934 L-arginine + 0.14833 L-asparagine + 0.14833 L-aspartate + 41.2914 ATP + 0.0079397 calcium(2+) + 0.0079397 Chloride + 0.0085871 cardiolipin (tetraoctadecanoyl, n-C18:0) + 0.0085871 cardiolipin (14-methyl-hexadecanoyl, anteiso-C17) + 0.0085871 cardiolipin (15-methyl-hexadecanoyl, iso-C17) + 0.0079397 CoA + 0.0079397 Co2+ + 0.026124 CTP + 0.0079397 Cu2+ + 0.056954 L-cysteine + 0.016691 dATP + 0.010186 dCTP + 0.010186 dGTP + DNA replication + 0.016691 dTTP + 0.0079397 FAD + 0.0079397 Fe2+ + 0.0079397 Fe3+ + 0.261 L-glutamine + 0.261 L-glutamate + 0.40933 Glycine + 0.0018061 glycerol teichoic acid (n=45), linked, unsubstituted + 0.0018061 glycerol teichoic acid (n=45), linked, D-ala substituted + 0.0018061 glycerol teichoic acid (n=45), linked, glucose substituted + 0.0079397 Reduced glutathione + 0.042403 GTP + 41.257 H+ + 0.081948 L-histidine + 0.0018061 Isoheptadecanoyllipoteichoic acid (n=24), linked, unsubstituted + 0.0018061 Isoheptadecanoyllipoteichoic acid (n=24), linked, N-acetyl-D-glucosamine + 0.0018061 Isoheptadecanoyllipoteichoic acid (n=24), linked, D-alanine substituted + 0.0018061 Isoheptadecanoyllipoteichoic acid (n=24), linked, glucose substituted + 0.27043 L-isoleucine + 0.0079397 potassium + 0.34746 L-leucine + 0.3237 L-lysine + 0.1135 L-methionine + 0.0079397 magnesium + 0.0079397 Mn2+ + 0.0079397 Menaquinone 8 + 0.0079397 NAD+ + 0.0079397 NADP+ + 0.0085871 phosphatidylethanolamine (dioctadecanoyl, n-C18:0) + 0.0085871 Phosphatidylethanolamine (14-methyl-hexadecanoyl, anteiso-C17) + 0.0085871 Phosphatidylethanolamine (15-methyl-hexadecanoyl, iso-C17) + 0.0085871 Phosphatidylglycerol (dioctadecanoyl, n-C18:0) + 0.0085871 Phosphatidylglycerol (14-methyl-hexadecanoyl, anteiso-C17) + 0.0085871 Phosphatidylglycerol (15-methyl-hexadecanoyl, iso-C17) + 0.17619 L-phenylalanine + 0.0079397 Protoheme + 0.16103 L-proline + Protein biosynthesis + 0.0079397 Putrescine + 0.0079397 Pyridoxal 5-phosphate + 0.0079397 Ubiquinone-8 + 0.0079397 Riboflavin + RNA transcription + 0.21675 L-serine + 0.0079397 Siroheme + 0.0079397 sulfate + 0.0079397 Spermidine + 0.0018061 Stearoyllipoteichoic acid (n=24), linked, unsubstituted + 0.0018061 Stearoyllipoteichoic acid (n=24), linked, N-acetyl-D-glucosamine + 0.0018061 Stearoyllipoteichoic acid (n=24), linked, D-alanine substituted + 0.0018061 Stearoyllipoteichoic acid (n=24), linked, glucose substituted + 0.0018061 minor teichoic acid (acetylgalactosamine glucose phosphate, n=30) + 0.0079397 5,6,7,8-Tetrahydrofolate + 0.0079397 Thiamine diphosphate + 0.18684 L-threonine + 0.054496 L-tryptophan + 0.11104 L-tyrosine + 0.0018061 Undecaprenyl diphosphate + 0.001806 UDP-D-glucuronate + 0.028225 UTP + 0.30772 L-valine + 0.0079397 Zinc -> 0.0072242 Peptidoglycan polymer (n-1 subunits) + 41.257 ADP + 0.0079397 apoprotein + Produced biomass + 0.0079397 Cobinamide + 0.0079397 5,6-Dimethylbenzimidazole + 45.354 H2O + 41.2491 phosphate + 0.1849 Diphosphate in the cytosol. bio1, no gene assigned.
- H+ + NADH + Riboflavin -> NAD+ + Reduced riboflavin in the cytosol. flavin reductase (NAD) (EC 1.5.1.36, 1.5.1.41), encoded by EDAG_RS10315. MetaNetX MNXR82867.
- Reduced ferredoxin + NADP+ -> Oxidized ferredoxin + H+ + NADPH in the cytosol. frdo (EC 1.18.1.2), encoded by WP_002296073.1.
- H+ + Menaquinone 8 + NADH -> Menaquinol 8 + NAD+ in the cytosol. NADH dehydrogenase (menaquinone-8 & 0 protons) (EC 1.6.5.3), encoded by EDAG_RS08150 or WP_002307820.1 or E6A31_RS06170. MetaNetX MNXR83428.
- H+ + NADH + Ubiquinone-8 -> NAD+ + Ubiquinol-8 in the cytosol. NADH dehydrogenase (ubiquinone-8 ) (EC 1.6.5.3), encoded by EDAG_RS08150 or WP_002307820.1 or E6A31_RS06170. MetaNetX MNXR83430.
- 2-Demethylmenaquinone 8 + H+ + NADH -> 2-Demethylmenaquinol 8 + NAD+ in the cytosol. NADH dehydrogenase (demethylmenaquinone-8 & 0 protons) (EC 1.6.5.3), encoded by EDAG_RS08150 or WP_002307820.1 or E6A31_RS06170. MetaNetX MNXR26765.
- Glycerol 3-phosphate + Chinone <-> Dihydroxyacetone phosphate + Hydroquinone in the cytosol. sn-glycerol 3-phosphate:quinone oxidoreductase, encoded by E6A31_RS08890 or E6A31_RS10220.